AGORA2 Escherichia coli 2730450: Fatty acid biosynthesis
Organism: Escherichia coli 2730450
3 reactions and 2 genes.

- 3-Hydroxy-OPC4-CoA + NAD+ ⇌ 3-Oxo-OPC4-CoA + H+ + NADH in the cytosol. 3-Hydroxy-OPC4-CoA :NAD+ Oxidoreductase, encoded by EC2730450_RS14090 or EC2730450_RS22645.
- 3-Hydroxy-OPC6-CoA + NAD+ ⇌ 3-Oxo-OPC6-CoA + H+ + NADH in the cytosol. 3-Hydroxy-OPC6-CoA:NAD+ Oxidoreductase, encoded by EC2730450_RS22645 or EC2730450_RS14090.
- 3-Hydroxy-OPC8-CoA + NAD+ ⇌ 3-Oxo-OPC8-CoA + H+ + NADH in the cytosol. 3-Hydroxy-OPC8-CoA:NAD+ Oxidoreductase, encoded by EC2730450_RS14090 or EC2730450_RS22645.

Genes: EC2730450_RS14090, EC2730450_RS22645